One subsystem of 2702.458 (emmamglass/bacterialvaginosis_interactions), a genome-scale metabolic model of Gardnerella vaginalis: 11 reactions and 8 genes.
The model file names no subsystems; reactions are grouped by the subsystem or pathway that their identifiers have in BiGG, VMH, KEGG or MetaCyc, so a group may be only a fragment of its pathway.
The model names genes by KEGG entries, such as gvh:HMPREF9231_0649. These are probably homologs, not this organism's own genes.

- Pantetheine + ATP <=> Phosphopantetheine + ADP + H+ in the cytosol. ATP:pantothenate 4'-phosphotransferase (EC 2.7.1.33, 2.7.1.34), encoded by gvh:HMPREF9231_0649.
- Phosphopantetheine + ATP => PPi + Dephospho-CoA in the cytosol. Pantetheine-Phosphate Adenylyltransferase (EC 2.7.7.3), encoded by gvh:HMPREF9231_0402.
- Dephospho-CoA + ATP => CoA + ADP + H+ in the cytosol. Dephospho-Coa Kinase (EC 2.7.1.24), encoded by gvg:HMPREF0421_20978 or gvh:HMPREF9231_0594 or gva:HMPREF0424_0605.
- N-Pantothenoylcysteine + ATP <=> (R)-4'-Phosphopantothenoyl-L-cysteine + ADP + H+ in the cytosol. ATP:pantothenate 4'-phosphotransferase (EC 2.7.1.33), encoded by gvh:HMPREF9231_0649.
- 2 Pyruvate + H+ => ALCTT + CO2 in the cytosol. Acetolactate Synthase (EC 2.2.1.6), encoded by gvh:HMPREF9231_0674.
- apo-ACP + CoA <=> Adenosine 3-5-bisphosphate + ACP in the cytosol. CoA:apo-[acyl-carrier-protein] pantetheinephosphotransferase (EC 2.7.8.-, 2.7.8.7), encoded by gvg:HMPREF0421_21225.
- H2O + Pantetheine <=> PAN + Cysteamine in the cytosol. (R)-pantetheine amidohydrolase (EC 3.5.1.92), no gene assigned.
- PAN + ATP <=> 4-phosphopantothenate + ADP + H+ in the cytosol. ATP:pantothenate 4'-phosphotransferase (EC 2.7.1.33), encoded by gvh:HMPREF9231_0649.
- H2O + PAN <=> beta-Alanine + Pantoate in the cytosol. Pantothenate amidohydrolase (EC 3.5.1.22), no gene assigned.
- Pantoate + NADP <=> 2-Dehydropantoate + NADPH + H+ in the cytosol. (R)-Pantoate:NADP+ 2-oxidoreductase (EC 1.1.1.169), encoded by gvg:HMPREF0421_20203.
- H2O + 3-Methyl-2-oxobutanoate + 5-10-Methylenetetrahydrofolate <=> Tetrahydrofolate + 2-Dehydropantoate in the cytosol. 5,10-Methylenetetrahydrofolate:3-Methyl-2-Oxobutanoate Hydroxymethyltransferase (EC 2.1.2.11), no gene assigned.

Subsystem: Pantothenate and CoA biosynthesis